De Novo Triacylglycerol Biosynthesis TG(18:1(9Z)/20:5(5Z,8Z,11Z,14Z,17Z)/20:5(5Z,8Z,11Z,14Z,17Z)) (SMP0022529, PW023404)

Organism: Homo sapiens
Category: Metabolic

Description
A triglyceride (TG, triacylglycerol, TAG, or triacylglyceride) is an ester derived from glycerol and three fatty acids. Triglycerides are the main constituents of body fat in humans and other animals, as well as vegetable fat. They are also present in the blood to enable the bidirectional transference of adipose fat and blood glucose from the liver, and are a major component of human skin oils. (Wikipedia) De novo biosynthesis of triglycerides is also known as the phosphatidic acid pathway, and it is mainly associated with the liver and adipose tissue. All membrane-localized enzymes are coloured dark green in the image. First, dihydroxyacetone phosphate (or glycerone phosphate) from glycolysis is used by the cytosolic enzyme glycerol-3-phosphate dehydrogenase [NAD(+)] to synthesize sn-glycerol 3-phosphate. Second, the mitochondrial outer membrane enzyme glycerol-3-phosphate acyltransferase esterifies an acyl-group to the sn-1 position of sn-glycerol 3-phosphate to form 1-acyl-sn-glycerol 3-phosphate (lysophosphatidic acid or LPA). The next three steps are localized to the endoplasmic reticulum membrane. The enzyme 1-acyl-sn-glycerol-3-phosphate acyltransferase converts LPA into phosphatidic acid (1,2-diacyl-sn-glycerol 3-phosphate) by esterifying an acyl-group to the sn-2 position of the glycerol backbone. Next, magnesium-dependent phosphatidate phosphatase catalyzes the conversion of phosphatidic acid into diacylglycerol. Last, the enzyme diacylglycerol O-acyltransferase synthesizes triacylglycerol from diacylglycerol and a fatty acyl-CoA.

Proteins
Glycerol-3-phosphate acyltransferase 1, mitochondrial (GPAM, Q9HCL2); Glycerol-3-phosphate dehydrogenase [NAD(+)], cytoplasmic (GPD1, P21695); 1-acyl-sn-glycerol-3-phosphate acyltransferase alpha (AGPAT1, Q99943); Diacylglycerol O-acyltransferase 1 (DGAT1, O75907); Phosphatidate phosphatase LPIN1 (LPIN1, Q14693)

Metabolites
Coenzyme A; DG(18:1(9Z)/20:5(5Z,8Z,11Z,14Z,17Z)/0:0); Dihydroxyacetone phosphate; Eicosapentaenoyl-CoA; Glycerol 3-phosphate; Hydrogen Ion; LPA(18:1(9Z)/0:0); NAD; NADH; Oleoyl-CoA; PA(18:1(9Z)/20:5(5Z,8Z,11Z,14Z,17Z)); Phosphate; TG(18:1(9Z)/20:5(5Z,8Z,11Z,14Z,17Z)/20:5(5Z,8Z,11Z,14Z,17Z)); Water

Reactions and transport
1. NADH + Dihydroxyacetone phosphate + Hydrogen Ion => NAD + Glycerol 3-phosphate; catalysed by Glycerol-3-phosphate dehydrogenase [NAD(+)], cytoplasmic (GPD1)
2. Oleoyl-CoA + Glycerol 3-phosphate => Coenzyme A + LPA(18:1(9Z)/0:0); catalysed by Glycerol-3-phosphate acyltransferase 1, mitochondrial (GPAM)
3. Eicosapentaenoyl-CoA + LPA(18:1(9Z)/0:0) => Coenzyme A + PA(18:1(9Z)/20:5(5Z,8Z,11Z,14Z,17Z)); catalysed by 1-acyl-sn-glycerol-3-phosphate acyltransferase alpha (AGPAT1)
4. PA(18:1(9Z)/20:5(5Z,8Z,11Z,14Z,17Z)) + Water => DG(18:1(9Z)/20:5(5Z,8Z,11Z,14Z,17Z)/0:0) + Phosphate; catalysed by Phosphatidate phosphatase LPIN1 (LPIN1)
5. Eicosapentaenoyl-CoA + DG(18:1(9Z)/20:5(5Z,8Z,11Z,14Z,17Z)/0:0) => Coenzyme A + TG(18:1(9Z)/20:5(5Z,8Z,11Z,14Z,17Z)/20:5(5Z,8Z,11Z,14Z,17Z)); catalysed by Diacylglycerol O-acyltransferase 1 (DGAT1)

Linked pathways
Glycolysis via Dihydroxyacetone phosphate

References
PMID 18238778, PMID 21873652, PMID 16214399, PMID 8944226, PMID 24549054, PMID 7772607, PMID 14702039, PMID 17974005